One subsystem of AGORA2 Terrisporobacter nov ERR2221319, a genome-scale metabolic model of Terrisporobacter nov ERR2221319, version 2.01: 4 reactions and 4 genes.

1. Coproporphyrinogen Oxidase (O2 Required), EC 1.3.3.3
   Coproporphyrinogen III + 2 H+ + O2 => 2 CO2 + 2 H2O + Protoporphyrinogen IX  (cytosol)
   Genes: ERR2221319.contigs.RAST.CDS.542

2. Porphobilinogen Synthase, EC 4.2.1.24
   2 5-Amino-4-oxopentanoate => 2 H2O + H+ + Porphobilinogen  (cytosol)
   Genes: ERR2221319.contigs.RAST.CDS.775

3. Hydroxymethylbilane Synthase, EC 2.5.1.61, 4.3.1.8
   H2O + 4 Porphobilinogen => Hydroxymethylbilane + 4 Ammonium  (cytosol)
   Genes: ERR2221319.contigs.RAST.CDS.773

4. Uroporphyrinogen-Iii Synthase, EC 4.2.1.75
   Hydroxymethylbilane => H2O + Uroporphyrinogen III  (cytosol)
   Genes: ERR2221319.contigs.RAST.CDS.774

Subsystem: Heme synthesis